# Cardiolipin Biosynthesis CL(i-13:0/i-16:0/i-22:0/23:0) (SMP0569780)

Organism: Bos taurus
Category: Metabolite Pathway / Metabolic
Propagated by homology from SMP0446253

## Summary
Cardiolipin (CL) is an important component of the inner mitochondrial membrane where it constitutes about 20% of the total lipid composition. It is essential for the optimal function of numerous enzymes that are involved in mitochondrial energy metabolism (Wikipedia). Cardiolipin biosynthesis occurs mainly in the mitochondria, but there also exists an alternative synthesis route for CDP-diacylglycerol that takes place in the endoplasmic reticulum. This second route may supplement this pathway. All membrane-localized enzymes are coloured dark green in the image. First, dihydroxyacetone phosphate (or glycerone phosphate) from glycolysis is used by the cytosolic enzyme glycerol-3-phosphate dehydrogenase [NAD(+)] to synthesize sn-glycerol 3-phosphate. Second, the mitochondrial outer membrane enzyme glycerol-3-phosphate acyltransferase esterifies an acyl-group to the sn-1 position of sn-glycerol 3-phosphate to form 1-acyl-sn-glycerol 3-phosphate (lysophosphatidic acid or LPA). Third, the enzyme 1-acyl-sn-glycerol-3-phosphate acyltransferase converts LPA into phosphatidic acid (PA or 1,2-diacyl-sn-glycerol 3-phosphate) by esterifying an acyl-group to the sn-2 position of the glycerol backbone. PA is then transferred to the inner mitochondrial membrane to continue cardiolipin synthesis. Fourth, magnesium-dependent phosphatidate cytidylyltransferase catalyzes the conversion of PA into CDP-diacylglycerol. Fifth, CDP-diacylglycerol--glycerol-3-phosphate 3-phosphatidyltransferase synthesizes phosphatidylglycerophosphate (PGP). Sixth, phosphatidylglycerophosphatase and protein-tyrosine phosphatase dephosphorylates PGP to form phosphatidylglycerol (PG). Last, cardiolipin synthase catalyzes the synthesis of cardiolipin by transferring a phosphatidyl group from a second CDP-diacylglycerol to PG. It requires a divalent metal cation cofactor.

## Proteins
Glycerol-3-phosphate dehydrogenase [NAD(+)], cytoplasmic (GPD1, Q5EA88); Glycerol-3-phosphate dehydrogenase [NAD(+)], cytoplasmic (GPD1, Q2HJE6); Phosphatidate cytidylyltransferase 2 (CDS2, A0JNC1); CDP-diacylglycerol--glycerol-3-phosphate 3-phosphatidyltransferase, mitochondrial (PGS1, Q2KJ28); Glycerol-3-phosphate acyltransferase; 1-Acyl-sn-glycerol-3-phosphate acyltransferase epsilon; Phosphatidylglycerophosphatase and protein-tyrosine phosphatase 1; Cardiolipin synthase

## Genes in the diagram
GPAM, AGPAT4, PTPMT1, CRLS1

## Metabolites
CDP-DG(i-13:0/i-16:0); Coenzyme A; Cytidine monophosphate; Cytidine triphosphate; Dihydroxyacetone phosphate; Glycerol 3-phosphate; Hydrogen Ion; Isohexadecanoyl-CoA; Isotridecanoyl-CoA; LysoPA(i-13:0/0:0); NAD; NADH; PA(i-13:0/i-16:0); PG(16:0/16:0); PGP(i-13:0/i-16:0); Phosphate; Pyrophosphate; Water

## Reactions among these elements
1. Dihydroxyacetone phosphate + NADH => Glycerol 3-phosphate + NAD; catalyst: Glycerol-3-phosphate dehydrogenase [NAD(+)], cytoplasmic (GPD1)
2. Isotridecanoyl-CoA + Glycerol 3-phosphate => Coenzyme A + LysoPA(i-13:0/0:0); catalyst: Glycerol-3-phosphate acyltransferase
3. LysoPA(i-13:0/0:0) + Isohexadecanoyl-CoA => PA(i-13:0/i-16:0) + Coenzyme A; catalyst: 1-Acyl-sn-glycerol-3-phosphate acyltransferase epsilon
4. Cytidine triphosphate + PA(i-13:0/i-16:0) => Pyrophosphate + CDP-DG(i-13:0/i-16:0); catalyst: Phosphatidate cytidylyltransferase 2
5. CDP-DG(i-13:0/i-16:0) + Glycerol 3-phosphate => PGP(i-13:0/i-16:0) + Cytidine monophosphate; catalyst: CDP-diacylglycerol--glycerol-3-phosphate 3-phosphatidyltransferase, mitochondrial

## References
PMID 16305752, PMID 16276094, PMID 19393038